AGORA2 Escherichia coli KTE115: Xenobiotics metabolism
Organism: Escherichia coli KTE115
37 reactions and 43 genes.

reaction | equation | compartment | EC | gene rule | PMID
AMMCL: 2-Aryl-2-methylmalonate carboxy-lyase | 2-Aryl-2-methylmalonate + H+ ⇌ 2-Arylpropionate + CO2 | cytosol | - | A1Y1_RS11290 or WP_001596041.1 | -
APOR: alcophosphamide:NAD+ oxidoreductase | Aldophosphamide + H+ + NADH ⇌ Alcophosphamide + NAD+ | cytosol | - | WP_000645205.1 or WP_001314371.1 or A1Y1_RS17365 or A1Y1_RS05195 or WP_001058802.1 or A1Y1_RS16075 or A1Y1_RS22395 or A1Y1_RS01595 | -
BDCOR: benzene-1,4-dicarboxylate, NADH:oxygen oxidoreductase | 1,4-Benzenedicarboxylic acid + H+ + NADH + O2 → (3S,4R)-3,4-Dihydroxycyclohexa-1,5-diene-1,4-dicarboxylate + NAD+ | cytosol | - | WP_001521077.1 | -
CBZALDDH: 2-carboxybenzaldehyde dehydrogenase | H2O + NAD+ + o-Formylbenzoic acid ⇌ 2 H+ + NADH + Phthalate | cytosol | - | A1Y1_RS06070 or WP_001289165.1 or WP_000799961.1 | -
CHAOR: Cyclohexylamine:oxygen oxidoreductase (deaminating) | Cyclohexylamine + H2O + O2 → Cyclohexanone + Hydrogen peroxide + Ammonium | cytosol | - | WP_001551512.1 or A1Y1_RS10330 | -
HCHACHL: (1-Hydroxycyclohexan-1-yl)acetyl-CoA cyclohexanone-lyase | (1-Hydroxycyclohexan-1-yl)acetyl-CoA ⇌ Acetyl-CoA + Cyclohexanone + H+ | cytosol | - | WP_001550701.1 or A1Y1_RS22270 | -
CIAH: cyclic-imide amidohydrolase (decyclicizing) | H2O + 2,5-Pyrroledione ⇌ H+ + Maleamate | cytosol | - | WP_001596108.1 | -
CLPOR: cis-3-Chloro-2-propene-1-ol:NAD+ oxidoreductase | cis-3-Chloro-2-propene-1-ol + NAD+ ⇌ cis-3-Chloroallyl aldehyde + H+ + NADH | cytosol | - | A1Y1_RS05195 or A1Y1_RS16075 or WP_001058802.1 or A1Y1_RS22395 or A1Y1_RS01595 or WP_000645205.1 or WP_001314371.1 or A1Y1_RS17365 | -
CSPRNAH: Cephalosporin-C acetylhdrolase | Cephalosporin C + H2O ⇌ Acetate + Deacetylcephalosporin C + H+ | cytosol | - | WP_001551986.1 | -
DCAMT: Malonyl-CoA:3,4-dichloroaniline N-malonyltransferase | 3,4-Dichloroaniline + Malonyl-CoA ⇌ N-(3,4-Dichlorophenyl)-malonamate + CoA | cytosol | - | A1Y1_RS16160 or WP_001551100.1 | -
DCMTHCL: Dichloromethane chloride-lyase (chloride-hydrolysing) | Dichloromethane + H2O ⇌ 2 Hydrochloric Acid + formaldehyde | cytosol | - | A1Y1_RS04035 or WP_000281696.1 or A1Y1_RS07785 | -
FALDOR: formaldehyde:NAD+ oxidoreductase (mycothiol-formylating) | formaldehyde + Mycothiol + NAD+ ⇌ H+ + NADH + S-Formylmycothiol | cytosol | - | A1Y1_RS06070 or WP_000799961.1 or WP_001289165.1 | -
DHFUAH: 5,6-dihydro-5-fluorouracil amidohydrolase | 5,6-Dihydro-5-fluorouracil + H2O ⇌ alpha-Fluoro-beta-ureidopropionic acid + H+ | cytosol | - | A1Y1_RS02170 | -
DOFCAH: 5-deoxy-5-fluorocytidine aminohydrolase | 5-Deoxy-5-fluorocytidine + H2O + H+ ⇌ 5-Deoxy-5-fluorouridine + Ammonium | cytosol | - | A1Y1_RS21420 | -
FASPIH: N-Formimino-L-aspartate iminohydrolase | H2O + N-Formimino-L-aspartate ⇌ N-Formyl-L-aspartate + Ammonium | cytosol | - | A1Y1_RS21485 | -
FDOUPT: ATP:5-fluorodeoxyuridine 5-phosphotransferase | 5-Fluorodeoxyuridine + ATP ⇌ 5-Fluorodeoxyuridine monophosphate + ADP | cytosol | - | WP_001173673.1 | -
FUDNPT: ATP:5-fluorouridine 5-phosphotransferase | 5-Fluorouridine + ATP ⇌ 5-Fluorouridine monophosphate + ADP | cytosol | - | WP_001551571.1 or A1Y1_RS09340 | -
FUMNPRT: 5-fluorouridine monophosphate:diphosphate phospho-alpha-D-ribosyl-transferase | 5-Fluorouracil + H+ + 5-Phospho-alpha-D-ribose 1-diphosphate ⇌ 5-Fluorouridine monophosphate + Diphosphate | cytosol | - | A1Y1_RS11530 or WP_000334224.1 | -
GEMPPT: ATP:guanidinoethyyl-methyl-phosphate phosphotransferase | ATP + Guanidinoethyl methyl phosphate ⇌ ADP + H+ + N-Phosphoguanidinoethyl methyl phosphate | cytosol | - | A1Y1_RS10700 or WP_000529576.1 | -
HBZLFCL: 4-Hydroxybenzoylformate carboxy-lyase | 4-Hydroxybenzoylformate + H+ ⇌ 4-Hydroxybenzaldehyde (iJN746) + CO2 | cytosol | - | A1Y1_RS14320 | -
HMR_7038: Trichloroethanol:NAD+ Oxidoreductase | Chloral Hydrate + H+ + NADH → Trichloroethanol + H2O + NAD+ | cytosol | 1.1.1.1 | WP_000645205.1 or WP_001314371.1 or A1Y1_RS17365 or A1Y1_RS05195 or A1Y1_RS16075 or WP_001058802.1 or A1Y1_RS22395 or A1Y1_RS01595 | -
HMSALDOR: 4-Hydroxymethylsalicylaldehyde: NAD+ Oxidoreductase | 2-Hydroxy-4-hydroxymethyl-benzaldehyde + H2O + NAD+ ⇌ 4-Hydroxymethylsalicylate + 2 H+ + NADH | cytosol | - | A1Y1_RS06070 or WP_001289165.1 or WP_000799961.1 | -
HNALDOR: 1-Hydroxy-2-naphthaldehyde: NAD+ Oxidoreductase | 1-Hydroxy-2-naphthaldehyde + H2O + NAD+ ⇌ 1-Hydroxy-2-naphthoate + 2 H+ + NADH | cytosol | - | A1Y1_RS06070 or WP_000799961.1 or WP_001289165.1 | -
HOCHCCOAH: 2-hydroxy-6-oxocyclohexane-1-carbonyl-CoA hydrolase (decyclizing) | 6-Oxo-2-hydroxycyclohexane-1-carboxyl-CoA + H2O ⇌ 3-Hydroxypimelyl-CoA + H+ | cytosol | - | WP_001550703.1 or A1Y1_RS22255 or A1Y1_RS12365 | -
HPTHOOR: 4-hydroxy-5-phenyltetrahydro-1,3-oxazin-2-one:NAD+ oxidoreductase | 4-Hydroxy-5-phenyltetrahydro-1,3-oxazin-2-one + NAD+ ⇌ 5-Phenyl-1,3-oxazinane-2,4-dione + H+ + NADH | cytosol | - | A1Y1_RS01595 or A1Y1_RS22395 or WP_001058802.1 or A1Y1_RS16075 or A1Y1_RS05195 or A1Y1_RS17365 or WP_001314371.1 or WP_000645205.1 | -
IPBET: 3-Isopropylbut-3-enoyl-CoA thioesterase | 3-Isopropylbut-3-enoyl-CoA + H2O ⇌ 3-Isopropylbut-3-enoic acid + CoA + 2 H+ | cytosol | - | WP_001550703.1 or A1Y1_RS12365 or A1Y1_RS22255 | -
KCHCCOAH: 2-Ketocyclohexane-1-carboxyl-CoA Hydrolase | 2-Oxocyclohexane-1-carbonyl-CoA + H2O ⇌ 2 H+ + Pimeloyl-CoA | cytosol | - | A1Y1_RS22255 or A1Y1_RS12365 or WP_001550703.1 | -
MDOCPPT: ATP:5-methyldeoxycytidine-5-phosphate phosphotransferase | ATP + Deoxy-5-methylcytidylate ⇌ 5-Methyldeoxycytidine diphosphate + ADP | cytosol | - | WP_000224573.1 | -
MSALDOR: 3-Methylsalicylaldehyde: NAD+ Oxidoreductase | H2O + 2-Hydroxy-3-methylbenzaldehyde + NAD+ ⇌ 3-Methylsalicylate + 2 H+ + NADH | cytosol | - | WP_000799961.1 or WP_001289165.1 or A1Y1_RS06070 | -
NPTHALDOR: 1-Naphthaldehyde: NAD+ Oxidoreductase | 1-Naphthaldehyde + H2O + NAD+ ⇌ alpha-Naphthoic acid + 2 H+ + NADH | cytosol | - | WP_000799961.1 or WP_001289165.1 or A1Y1_RS06070 | -
NPTHLTOR: 2-Naphthaldehyde: NAD+ Oxidoreductase | 2-Naphthaldehyde + H2O + NAD+ ⇌ beta-Naphthoic acid + 2 H+ + NADH | cytosol | - | WP_001289165.1 or WP_000799961.1 or A1Y1_RS06070 | -
PCNH: Penicillin hydrolase | H2O + Penicillin ⇌ H+ + Penicilloic acid | cytosol | - | A1Y1_RS02170 | -
PNCLNH: Penicillin G Hydrolase | H2O + Penicillin G → Benzylpenicilloic acid + H+ | cytosol | - | A1Y1_RS02170 | -
PPDMCOR: 2-phenyl-1,3-propanediol monocarbamate:NAD+ oxidoreductase | 2-Phenyl-1,3-propanediol monocarbamate + NAD+ ⇌ 3-Carbamoyl-2-phenylpropionaldehyde + H+ + NADH | cytosol | - | A1Y1_RS05195 or A1Y1_RS16075 or WP_001058802.1 or A1Y1_RS22395 or A1Y1_RS01595 or WP_000645205.1 or WP_001314371.1 or A1Y1_RS17365 | -
TCLPOR: trans-3-Chloro-2-propene-1-ol:NAD+ oxidoreductase | NAD+ + trans-3-Chloro-2-propene-1-ol ⇌ H+ + NADH + trans-3-Chloroallyl aldehyde | cytosol | - | A1Y1_RS01595 or A1Y1_RS05195 or A1Y1_RS16075 or WP_001058802.1 or A1Y1_RS22395 or WP_000645205.1 or WP_001314371.1 or A1Y1_RS17365 | -
TIMNPOR: 6-thioinosine 5-monophosphate:NAD+ oxidoreductase | 6-Thioinosine 5-monophosphate + H2O + NAD+ ⇌ 6-Thioxanthine 5-monophosphate + H+ + NADH | cytosol | - | WP_001299507.1 | -
VMCNPT: ATP:viomycin O-phosphotransferase | ATP + Viomycin ⇌ ADP + H+ + O-Phosphoviomycin | cytosol | - | A1Y1_RS02700 or WP_000002913.1 | -

Genes: A1Y1_RS11290, WP_001596041.1, WP_000645205.1, WP_001314371.1, A1Y1_RS17365, A1Y1_RS05195, WP_001058802.1, A1Y1_RS16075, A1Y1_RS22395, A1Y1_RS01595, WP_001521077.1, A1Y1_RS06070, WP_001289165.1, WP_000799961.1, WP_001551512.1, A1Y1_RS10330, WP_001596108.1, WP_001551986.1, A1Y1_RS16160, WP_001551100.1, A1Y1_RS04035, WP_000281696.1, A1Y1_RS07785, A1Y1_RS02170, A1Y1_RS21420, A1Y1_RS21485, WP_001173673.1, WP_001551571.1, A1Y1_RS09340, A1Y1_RS11530, WP_000334224.1, A1Y1_RS10700, WP_000529576.1, A1Y1_RS14320, WP_001550701.1, A1Y1_RS22270, WP_001550703.1, A1Y1_RS22255, A1Y1_RS12365, WP_000224573.1, WP_001299507.1, A1Y1_RS02700, WP_000002913.1